Pathway: Pyruvate metabolism - Enterobacter cloacae subsp. cloacae ATCC 13047
KEGG pathway enc00620
Organism: Enterobacter cloacae subsp. cloacae ATCC 13047 (Prokaryotes > Bacteria > Enterobacteria > Enterobacter)
Genes are placed on KEGG's reference pathway by orthology. The organism may not use every step.
Class: Metabolism > Carbohydrate metabolism

Pyruvate oxidation, pyruvate => acetyl-CoA (module M00307, complete in this genome):
(1) Pyruvate + Thiamin diphosphate => 2-(alpha-Hydroxyethyl)thiamine diphosphate. Pyruvate + Thiamin diphosphate <=> 2-(alpha-Hydroxyethyl)thiamine diphosphate + CO2 (R00014, EC 1.2.4.1). Catalysed by pyruvate dehydrogenase E1 component: aceE (ECL_00913).
(2) 2-(alpha-Hydroxyethyl)thiamine diphosphate + Enzyme N6-(lipoyl)lysine <=> [Dihydrolipoyllysine-residue acetyltransferase] S-acetyldihydrolipoyllysine + Thiamin diphosphate (R03270, EC 1.2.4.1). Catalysed by pyruvate dehydrogenase E1 component: aceE.
(3) [Dihydrolipoyllysine-residue acetyltransferase] S-acetyldihydrolipoyllysine <=> Acetyl-CoA + Enzyme N6-(dihydrolipoyl)lysine. Acetyl-CoA + Enzyme N6-(dihydrolipoyl)lysine <=> CoA + [Dihydrolipoyllysine-residue acetyltransferase] S-acetyldihydrolipoyllysine (R02569, EC 2.3.1.12). Catalysed by pyruvate dehydrogenase E2 component (dihydrolipoyllysine-residue acetyltransferase): aceF (ECL_00914).
- Alternative to steps 1-3: Pyruvate => Acetyl-CoA. Pyruvate + CoA + NAD+ <=> Acetyl-CoA + CO2 + NADH + H+ (R00209, EC 1.2.1.104). Catalysed by pyruvate dehydrogenase E1 component: aceE; dihydrolipoyl dehydrogenase: lpd (ECL_00915); pyruvate dehydrogenase E2 component (dihydrolipoyllysine-residue acetyltransferase): aceF. Alternatively: 2 Reduced ferredoxin + Acetyl-CoA + CO2 + 2 H+ <=> 2 Oxidized ferredoxin + Pyruvate + CoA (R01196, EC 1.2.7.1). Catalysed by pyruvate-ferredoxin/flavodoxin oxidoreductase: ECL_01839. Alternatively: Pyruvate + CoA + Oxidized flavodoxin <=> Acetyl-CoA + CO2 + Reduced flavodoxin (R10866, EC 1.2.8.1). Catalysed by pyruvate-ferredoxin/flavodoxin oxidoreductase: ECL_01839.
(4) Enzyme N6-(dihydrolipoyl)lysine <=> Enzyme N6-(lipoyl)lysine. Enzyme N6-(dihydrolipoyl)lysine + NAD+ <=> Enzyme N6-(lipoyl)lysine + NADH + H+ (R07618, EC 1.8.1.4). Catalysed by dihydrolipoyl dehydrogenase: lpd.

Phosphate acetyltransferase-acetate kinase pathway, acetyl-CoA => acetate (module M00579, complete in this genome):
(1) Acetyl-CoA <=> Acetyl phosphate. Acetyl-CoA + Orthophosphate <=> CoA + Acetyl phosphate (R00230, EC 2.3.1.8). Catalysed by phosphate acetyltransferase: ECL_03641.
(2) Acetyl phosphate <=> Acetate. ATP + Acetate <=> ADP + Acetyl phosphate (R00315, EC 2.7.2.1). Catalysed by acetate kinase: ECL_03640.

CAM (Crassulacean acid metabolism), dark (module M00168, complete in this genome):
(1) Phosphoenolpyruvate + CO2 => Oxaloacetate. Orthophosphate + Oxaloacetate <=> H2O + Phosphoenolpyruvate + CO2 (R00345, EC 4.1.1.31). Catalysed by phosphoenolpyruvate carboxylase: ECL_05032.
(2) Oxaloacetate <=> (S)-Malate. (S)-Malate + NAD+ <=> Oxaloacetate + NADH + H+ (R00342, EC 1.1.1.37). Catalysed by malate dehydrogenase: ECL_04617.

Further reactions:
- (S)-Malate <=> Pyruvate + CO2. (S)-Malate + NADP+ <=> Pyruvate + CO2 + NADPH + H+ (R00216, EC 1.1.1.40). Catalysed by malate dehydrogenase (oxaloacetate-decarboxylating)(NADP+): ECL_03760.
- Pyruvate <=> Phosphoenolpyruvate. ATP + Pyruvate + H2O <=> AMP + Phosphoenolpyruvate + Orthophosphate (R00199, EC 2.7.9.2). Catalysed by pyruvate, water dikinase: ECL_02392.
- Phosphoenolpyruvate => Pyruvate. ATP + Pyruvate <=> ADP + Phosphoenolpyruvate (R00200, EC 2.7.1.40). Catalysed by pyruvate kinase: ECL_01444, ECL_02362.
- Acetyl phosphate => Acetate. Acetyl phosphate + H2O <=> Acetate + Orthophosphate (R00317, EC 3.6.1.7). Catalysed by acylphosphatase: ECL_02678.
- Acetyl-CoA + Formate <=> Pyruvate. Acetyl-CoA + Formate <=> CoA + Pyruvate (R00212, EC 2.3.1.54). Catalysed by formate C-acetyltransferase: ECL_02750, ECL_04508.
- Acetate <=> Acetyl adenylate. ATP + Acetate <=> Diphosphate + Acetyl adenylate (R00316, EC 6.2.1.1). Catalysed by acetyl-CoA synthetase: ECL_00330.
- Acetyl adenylate <=> Acetyl-CoA. Acetyl adenylate + CoA <=> AMP + Acetyl-CoA (R00236, EC 6.2.1.1). Catalysed by acetyl-CoA synthetase: ECL_00330.
- Acetyl-CoA => Acetoacetyl-CoA. 2 Acetyl-CoA <=> CoA + Acetoacetyl-CoA (R00238, EC 2.3.1.9). Catalysed by acetyl-CoA C-acetyltransferase: ECL_02404, ECL_04179.
- Acetyl-CoA => (S)-Malate. (S)-Malate + CoA <=> Acetyl-CoA + H2O + Glyoxylate (R00472, EC 2.3.3.9). Catalysed by malate synthase: ECL_00266.
- (S)-Malate <=> Pyruvate. (S)-Malate + NAD+ <=> Pyruvate + CO2 + NADH + H+ (R00214, EC 1.1.1.38). Catalysed by malate dehydrogenase (oxaloacetate-decarboxylating): ECL_01882, ECL_01910.
- Pyruvate => Acetate. Pyruvate + Ubiquinone + H2O <=> Acetate + Ubiquinol + CO2 (R03145, EC 1.2.5.1). Catalysed by pyruvate dehydrogenase (quinone): ECL_02781.
- Acetyl-CoA => Malonyl-CoA. ATP + Acetyl-CoA + HCO3- <=> ADP + Orthophosphate + Malonyl-CoA (R00742, EC 6.4.1.2). Catalysed by acetyl-CoA carboxylase, biotin carboxylase subunit: ECL_04641; acetyl-CoA carboxylase carboxyl transferase subunit alpha: ECL_00988; acetyl-CoA carboxylase carboxyl transferase subunit beta: ECL_03665; acetyl-CoA carboxylase biotin carboxyl carrier protein: ECL_04640.
- Acetyl-CoA => alpha-Isopropylmalate. alpha-Isopropylmalate + CoA <=> Acetyl-CoA + 3-Methyl-2-oxobutanoic acid + H2O (R01213, EC 2.3.3.13). Catalysed by 2-isopropylmalate synthase: ECL_00872, ECL_04024.
- Pyruvate <=> (R)-Lactate. (R)-Lactate + Quinone <=> Pyruvate + Hydroquinone (R11591, EC 1.1.5.12). Catalysed by D-lactate dehydrogenase (quinone): ECL_03443.
- (R)-Lactate <=> Pyruvate. (R)-Lactate + NAD+ <=> Pyruvate + NADH + H+ (R00704, EC 1.1.1.28). Catalysed by D-lactate dehydrogenase (quinone): ECL_03443; D-lactate dehydrogenase: ECL_02165.
- Oxaloacetate <=> Phosphoenolpyruvate. ATP + Oxaloacetate <=> ADP + Phosphoenolpyruvate + CO2 (R00341, EC 4.1.1.49). Catalysed by phosphoenolpyruvate carboxykinase (ATP): ECL_04766.
- Phosphoenolpyruvate => Pyruvate. Nucleoside triphosphate + Pyruvate <=> NDP + Phosphoenolpyruvate (R02320, EC 2.7.1.40). Catalysed by pyruvate kinase: ECL_01444, ECL_02362.
- (S)-Malate <=> Fumarate. (S)-Malate <=> Fumarate + H2O (R01082, EC 4.2.1.2). Catalysed by fumarate hydratase D: ECL_02356; fumarate hydratase, class I: ECL_02274, ECL_03252; fumarate hydratase, class II: ECL_02273.
- Fumarate => Succinate. Quinone + Succinate <=> Hydroquinone + Fumarate (R02164, EC 1.3.5.1). Catalysed by succinate dehydrogenase flavoprotein subunit: ECL_00558; succinate dehydrogenase iron-sulfur subunit: ECL_00557; succinate dehydrogenase subunit C: ECL_00556; succinate dehydrogenase subunit D: ECL_00555.
- (S)-Malate <=> Oxaloacetate. (S)-Malate + FAD <=> Oxaloacetate + FADH2 (R01257, EC 1.1.5.4). Catalysed by malate dehydrogenase (quinone): ECL_03512.
- (S)-Lactate => Pyruvate. (S)-Lactate + 2 Ferricytochrome c <=> Pyruvate + 2 Ferrocytochrome c + 2 H+ (R00196, EC 1.1.2.3). Catalysed by L-lactate dehydrogenase (cytochrome): ECL_00160.
- Ethanol <=> Acetaldehyde. Ethanol + NADP+ <=> Acetaldehyde + NADPH + H+ (R00746, EC 1.1.1.2). Catalysed by alcohol/geraniol dehydrogenase (NADP+): ECL_04598.
- Acetaldehyde <=> Acetyl-CoA. Acetaldehyde + CoA + NAD+ <=> Acetyl-CoA + NADH + H+ (R00228, EC 1.2.1.10). Catalysed by acetaldehyde dehydrogenase / alcohol dehydrogenase: ECL_01635.
- Acetaldehyde <=> Acetate. Acetaldehyde + NAD+ + H2O <=> Acetate + NADH + H+ (R00710, EC 1.2.1.3). Catalysed by aldehyde dehydrogenase (NAD+): ECL_00728.
- Acetaldehyde <=> Acetate. Acetaldehyde + NADP+ + H2O <=> Acetate + NADPH + H+ (R00711, EC 1.2.1.-). Catalysed by aldehyde dehydrogenase: ECL_00177.
- Ethanol <=> Acetaldehyde. Ethanol + NAD+ <=> Acetaldehyde + NADH + H+ (R00754, EC 1.1.1.1). Catalysed by S-(hydroxymethyl)glutathione dehydrogenase / alcohol dehydrogenase: ECL_02059; acetaldehyde dehydrogenase / alcohol dehydrogenase: ECL_01635; alcohol dehydrogenase, propanol-preferring: ECL_01908; alcohol dehydrogenase: ECL_05075.
- (R)-S-Lactoylglutathione => (R)-Lactate. (R)-S-Lactoylglutathione + H2O <=> Glutathione + (R)-Lactate (R01736, EC 3.1.2.6). Catalysed by hydroxyacylglutathione hydrolase: ECL_01011, ECL_02726.
- (R)-Lactaldehyde <=> Methylglyoxal. (R)-Lactaldehyde + NAD+ <=> Methylglyoxal + NADH + H+ (R02527, EC 1.1.1.79). Catalysed by glyoxylate/hydroxypyruvate reductase: ECL_02607.
- (R)-S-Lactoylglutathione <=> Methylglyoxal. (R)-S-Lactoylglutathione <=> Glutathione + Methylglyoxal (R02530, EC 4.4.1.5). Catalysed by lactoylglutathione lyase: ECL_00719, ECL_02333.

Other genes on the map:
- ECL_00214: D-isomer specific 2-hydroxyacid dehydrogenase, NAD-binding protein [K00090; EC 1.1.1.79, 1.1.1.81, 1.1.1.215]

Modules complete in this genome:
- Phosphate acetyltransferase-acetate kinase pathway, acetyl-CoA => acetate (M00579)
- CAM (Crassulacean acid metabolism), dark (M00168)
- Pyruvate oxidation, pyruvate => acetyl-CoA (M00307)
